One subsystem of Lactobacillus brevis strain TMW 1.2112 (Tjmoutinho/Lactobacillus), a genome-scale metabolic model of Levilactobacillus brevis: 7 reactions and 12 genes.
The model file names no subsystems; reactions are grouped by the subsystem or pathway that their identifiers have in BiGG, VMH, KEGG or MetaCyc, so a group may be only a fragment of its pathway.

- 1,2-Propanediol → H2O + Propanal in the cytosol. Propane-1,2-diol hydro-lyase (EC 4.2.1.28), encoded by 1580__SBML_DOTuSBML_DOT__peg_._845 or 1580__SBML_DOTuSBML_DOT__peg_._847 or 1580__SBML_DOTuSBML_DOT__peg_._846.
- NADH + H+ + Propanal ⇌ NAD + Optal in the cytosol. Propane-1,3-diol:NAD+ 1-oxidoreductase (EC 1.1.1.1, 1.1.1.202), encoded by 1580__SBML_DOTuSBML_DOT__peg_._200.
- ATP + Propionate ⇌ ADP + Propionyl phosphate in the cytosol. ATP:propanoate phosphotransferase (EC 2.7.2.1, 2.7.2.15), encoded by (1580__SBML_DOTuSBML_DOT__peg_._1660 or 1580__SBML_DOTuSBML_DOT__peg_._2448 or 1580__SBML_DOTuSBML_DOT__peg_._2449) or 1580__SBML_DOTuSBML_DOT__peg_._859.
- Phosphate + Propionyl-CoA ⇌ CoA + Propionyl phosphate in the cytosol. propanoyl-CoA:phosphate propanoyltransferase (EC 2.3.1.-, 2.3.1.222, 2.3.1.8), encoded by 1580__SBML_DOTuSBML_DOT__peg_._1857.
- H2O + D-methylmalonyl-CoA ⇌ CoA + H+ + Methylmalonate in the cytosol. (S)-Methylmalonyl-CoA hydrolase (EC 3.1.2.17), encoded by 1580__SBML_DOTuSBML_DOT__peg_._2572.
- NAD + 2-Hydroxybutyrate ⇌ NADH + H+ + 2-Oxobutyrate in the cytosol. 2-Hydroxybutyrate:NAD+ oxidoreductase (EC 1.1.1.27), encoded by 1580__SBML_DOTuSBML_DOT__peg_._1130 or 1580__SBML_DOTuSBML_DOT__peg_._2011.
- CoA + 2-Oxobutyrate → Formate + Propionyl-CoA in the cytosol. propanoyl-CoA:formate C-propanoyltransferase (EC 2.3.1.-, 2.3.1.54), no gene assigned.

Subsystem: Propanoate metabolism